Cobalamin transport and metabolism - Brucella melitensis M28
KEGG pathway bmz04980
Organism: Brucella melitensis M28 (Prokaryotes > Bacteria > Alphaproteobacteria > Brucella)
Derived from the reference map by orthology, which does not show that the pathway is active here.
Only part of this genome's gene assignments is listed here.
Class: Organismal Systems > Digestive system

[Interactions and regulation (reference wiring, genes placed by orthology)]
- Cobamide coenzyme activates BM28_A1197 [MUT].

[Genes]
- metH (BM28_A0201): 5-methyltetrahydrofolate--homocysteine methyltransferase [K00548; EC 2.1.1.13]
- BM28_A1197: methylmalonyl-CoA mutase [K01847; EC 5.4.99.2]
